One subsystem of Lactobacillus paracasei strain CAUH35 (Tjmoutinho/Lactobacillus), a genome-scale metabolic model of Lacticaseibacillus paracasei: 13 reactions and 5 genes.
The model file names no subsystems; reactions are grouped by the subsystem or pathway that their identifiers have in BiGG, VMH, KEGG or MetaCyc, so a group may be only a fragment of its pathway.

- Dihydrolipoamide + Isobutyryl-CoA ⇌ CoA + S-(2-Methylpropionyl)-dihydrolipoamide in the cytosol. 2-methylpropanoyl-CoA:enzyme N6-(dihydrolipoyl)lysine S-(2-methylpropanoyl)transferase (EC 2.3.1.168), encoded by 1597_._19_._peg_._1413.
- Lipoamide + 2-Methyl-1-hydroxypropyl-TPP ⇌ TPP + S-(2-Methylpropionyl)-dihydrolipoamide in the cytosol. rxn07431 (EC 1.2.4.4), encoded by 1597_._19_._peg_._1414 and 1597_._19_._peg_._1415.
- TPP + H+ + 3MOP → CO2 + 2-Methyl-1-hydroxybutyl-TPP in the cytosol. rxn07434 (EC 1.2.4.4), encoded by 1597_._19_._peg_._1414 and 1597_._19_._peg_._1415.
- Lipoamide + 2-Methyl-1-hydroxybutyl-TPP ⇌ TPP + S-(2-Methylbutanoyl)-dihydrolipoamide-E in the cytosol. rxn07435 (EC 1.2.4.4), encoded by 1597_._19_._peg_._1414 and 1597_._19_._peg_._1415.
- Lipoamide + 3-Methyl-1-hydroxybutyl-TPP ⇌ TPP + S-(3-Methylbutanoyl)-dihydrolipoamide-E in the cytosol. rxn07433 (EC 1.2.4.4), encoded by 1597_._19_._peg_._1414 and 1597_._19_._peg_._1415.
- TPP + H+ + 3-Methyl-2-oxobutanoate → CO2 + 2-Methyl-1-hydroxypropyl-TPP in the cytosol. rxn07430 (EC 1.2.4.4), encoded by 1597_._19_._peg_._1414 and 1597_._19_._peg_._1415.
- TPP + H+ + 4MOP → CO2 + 3-Methyl-1-hydroxybutyl-TPP in the cytosol. rxn07432 (EC 1.2.4.4), encoded by 1597_._19_._peg_._1414 and 1597_._19_._peg_._1415.
- Dihydrolipoamide + Isovaleryl-CoA ⇌ CoA + S-(3-Methylbutanoyl)-dihydrolipoamide-E in the cytosol. 3-methylbutanoyl-CoA:enzyme N6-(dihydrolipoyl)lysine S-(3-methylbutanoyl)transferase (EC 2.3.1.168), encoded by 1597_._19_._peg_._1413.
- Dihydrolipoamide + 2-Methylbutyryl-CoA ⇌ CoA + S-(2-Methylbutanoyl)-dihydrolipoamide-E in the cytosol. (S)-2-methylbutanoyl-CoA:enzyme N6-(dihydrolipoyl)lysine S-(2-methylbutanoyl)transferase (EC 2.3.1.168), encoded by 1597_._19_._peg_._1413.
- 2-Oxoglutarate + L-Isoleucine ⇌ L-Glutamate + 3MOP in the cytosol. L-Isoleucine:2-oxoglutarate aminotransferase (EC 2.6.1.42), encoded by 1597_._19_._peg_._2030.
- 2-Oxoglutarate + L-Valine ⇌ L-Glutamate + 3-Methyl-2-oxobutanoate in the cytosol. L-Valine:2-oxoglutarate aminotransferase (EC 2.6.1.42, 2.6.1.6), encoded by 1597_._19_._peg_._2030.
- 2-Oxoglutarate + L-Leucine ⇌ L-Glutamate + 4MOP in the cytosol. L-Leucine:2-oxoglutarate aminotransferase (EC 2.6.1.42, 2.6.1.6, 2.6.1.67), encoded by 1597_._19_._peg_._2030.
- Acetyl-CoA + Propionyl-CoA ⇌ CoA + 2-Methylacetoacetyl-CoA in the cytosol. acetyl-CoA:propanoyl-CoA 2-C-acetyltransferase (EC 2.3.1.16, 2.3.1.9), encoded by 1597_._19_._peg_._1768.

Genes: 1597_._19_._peg_._1414, 1597_._19_._peg_._1415, 1597_._19_._peg_._1413, 1597_._19_._peg_._2030, 1597_._19_._peg_._1768

Subsystem: Valine, leucine and isoleucine degradation